Pathway: Nucleotide metabolism - Plasmodium falciparum Dd2
KEGG pathway pfd01232
Organism: Plasmodium falciparum Dd2 (Eukaryotes > Protists > Alveolates > Apicomplexans)
Genes are placed on KEGG's reference pathway by orthology. The organism may not use every step.
Class: Pathway map

Guanine ribonucleotide biosynthesis, IMP => GDP,GTP (module M00050, complete in this genome)
1) IMP => Xanthosine 5'-phosphate. IMP + NAD+ + H2O <=> Xanthosine 5'-phosphate + NADH + H+ (R01130, EC 1.1.1.205). Catalysed by IMP dehydrogenase: PFDG_02931.
2) Xanthosine 5'-phosphate => GMP. ATP + Xanthosine 5'-phosphate + Ammonia <=> AMP + Diphosphate + GMP (R01230, EC 6.3.5.2). Catalysed by GMP synthase (glutamine-hydrolysing): PFDG_03765. Alternatively: ATP + Xanthosine 5'-phosphate + L-Glutamine + H2O <=> AMP + Diphosphate + GMP + L-Glutamate (R01231, EC 6.3.5.2). Catalysed by GMP synthase (glutamine-hydrolysing): PFDG_03765.
3) GMP <=> GDP. ATP + GMP <=> ADP + GDP (R00332, EC 2.7.4.8). Catalysed by guanylate kinase: PFDG_03386.
4) GDP <=> GTP. ATP + GDP <=> ADP + GTP (R00330, EC 2.7.4.6). Catalysed by nucleoside-diphosphate kinase: PFDG_00233, PFDG_03244.

Pyrimidine ribonucleotide biosynthesis, UMP => UDP/UTP,CDP/CTP (module M00052, complete in this genome)
1) UMP <=> UDP. ATP + UMP <=> ADP + UDP (R00158, EC 2.7.4.14). Catalysed by UMP-CMP kinase: PFDG_03549.
2) UDP <=> UTP. ATP + UDP <=> ADP + UTP (R00156, EC 2.7.4.6). Catalysed by nucleoside-diphosphate kinase: PFDG_00233, PFDG_03244.
3) UTP => CTP. ATP + UTP + Ammonia <=> ADP + Orthophosphate + CTP (R00571, EC 6.3.4.2). Catalysed by CTP synthase: PFDG_04711. Alternatively: ATP + UTP + L-Glutamine + H2O <=> ADP + Orthophosphate + CTP + L-Glutamate (R00573, EC 6.3.4.2). Catalysed by CTP synthase: PFDG_04711.
4) CTP <=> CDP. ATP + CDP <=> ADP + CTP (R00570, EC 2.7.4.6). Catalysed by nucleoside-diphosphate kinase: PFDG_00233, PFDG_03244.

Deoxyribonucleotide biosynthesis, ADP/GDP/CDP/UDP => dATP/dGTP/dCTP/dUTP (module M00053, partly present)
1) ADP => dADP. Reaction R02017. No gene is listed for this step.
2) dADP <=> dATP. ATP + dADP <=> ADP + dATP (R01137, EC 2.7.4.6). Catalysed by nucleoside-diphosphate kinase: PFDG_00233, PFDG_03244.
3) New starting compound: GDP => dGDP. Reaction R02019. No gene is listed for this step.
4) dGDP <=> dGTP. ATP + dGDP <=> ADP + dGTP (R01857, EC 2.7.4.6). Catalysed by nucleoside-diphosphate kinase: PFDG_00233, PFDG_03244.
5) New starting compound: CDP => dCDP. Reaction R02024. No gene is listed for this step.
6) dCDP <=> dCTP. ATP + dCDP <=> ADP + dCTP (R02326, EC 2.7.4.6). Catalysed by nucleoside-diphosphate kinase: PFDG_00233, PFDG_03244.
7) New starting compound: UDP <=> dUDP. Reaction R02018. No gene is listed for this step.
8) dUDP <=> dUTP. ATP + dUDP <=> ADP + dUTP (R02331, EC 2.7.4.6). Catalysed by nucleoside-diphosphate kinase: PFDG_00233, PFDG_03244.

Pyrimidine deoxyribonucleotide biosynthesis, UDP => dTTP (module M00938, partly present)
1) UDP <=> dUDP. Reaction R02018. No gene is listed for this step.
2) dUDP <=> dUTP. Reaction R02331 (PFDG_00233, PFDG_03244), as in step 8 of module M00053.
3) dUTP => dUMP. Reaction R02100. No gene is listed for this step.
4) dUMP => dTMP. dUMP + 5,10-Methylenetetrahydrofolate <=> Dihydrofolate + dTMP (R02101, EC 2.1.1.45). Catalysed by dihydrofolate reductase / thymidylate synthase: PFDG_04158.
5) dTMP => dTDP. ATP + dTMP <=> ADP + dTDP (R02094, EC 2.7.4.9). Catalysed by dTMP kinase: PFDG_01786.
6) dTDP <=> dTTP. ATP + dTDP <=> ADP + dTTP (R02093, EC 2.7.4.6). Catalysed by nucleoside-diphosphate kinase: PFDG_00233, PFDG_03244.

Adenine ribonucleotide biosynthesis, IMP => ADP,ATP (module M00049, partly present)
1) IMP => N6-(1,2-Dicarboxyethyl)-AMP. Reaction R01135. No gene is listed for this step.
2) N6-(1,2-Dicarboxyethyl)-AMP => AMP. N6-(1,2-Dicarboxyethyl)-AMP <=> Fumarate + AMP (R01083, EC 4.3.2.2). Catalysed by adenylosuccinate lyase: PFDG_00054.
3) AMP <=> ADP. ATP + AMP <=> 2 ADP (R00127, EC 2.7.4.3). Catalysed by adenylate kinase: PFDG_00869, PFDG_04800; adenylate kinase: PFDG_03889.
4) ADP <=> ATP. ATP + NDP <=> ADP + Nucleoside triphosphate (R00331, EC 2.7.4.6). Catalysed by nucleoside-diphosphate kinase: PFDG_00233, PFDG_03244.

Further reactions
  AMP => IMP. AMP + H2O <=> IMP + Ammonia (R00181, EC 3.5.4.6). Catalysed by AMP deaminase: PFDG_03326.
  IMP => Inosine. IMP + H2O <=> Inosine + Orthophosphate (R01126, EC 3.1.3.99, 3.1.3.-). Catalysed by IMP and pyridine-specific 5'-nucleotidase: PFDG_02232.
  Adenosine => Inosine. Adenosine + H2O <=> Inosine + Ammonia (R01560, EC 3.5.4.4). Catalysed by adenosine deaminase: PFDG_03636.
  dGMP <=> dGDP. ATP + dGMP <=> ADP + dGDP (R02090, EC 2.7.4.8). Catalysed by guanylate kinase: PFDG_03386.
  Uridine <=> Uracil. Uridine + Orthophosphate <=> Uracil + alpha-D-Ribose 1-phosphate (R01876, EC 2.4.2.3). Catalysed by uridine phosphorylase: PFDG_03772.
  CMP <=> CDP. ATP + CMP <=> ADP + CDP (R00512, EC 2.7.4.14). Catalysed by UMP-CMP kinase: PFDG_03549.
  dUMP => dUDP. ATP + dUMP <=> ADP + dUDP (R02098, EC 2.7.4.9). Catalysed by dTMP kinase: PFDG_01786.
  dCMP <=> dCDP. ATP + dCMP <=> ADP + dCDP (R01665, EC 2.7.4.14). Catalysed by UMP-CMP kinase: PFDG_03549.
  XTP => Xanthosine 5'-phosphate. XTP + H2O <=> Xanthosine 5'-phosphate + Diphosphate (R02720, EC 3.6.1.66). Catalysed by XTP/dITP diphosphohydrolase: PFDG_01657.
  dIDP <=> dITP. ATP + dIDP <=> ADP + dITP (R03530, EC 2.7.4.6). Catalysed by nucleoside-diphosphate kinase: PFDG_00233, PFDG_03244.
  dITP => 2'-Deoxyinosine 5'-phosphate. dITP + H2O <=> 2'-Deoxyinosine 5'-phosphate + Diphosphate (R03531, EC 3.6.1.66). Catalysed by XTP/dITP diphosphohydrolase: PFDG_01657.
  IDP <=> ITP. ATP + IDP <=> ADP + ITP (R00722, EC 2.7.4.6). Catalysed by nucleoside-diphosphate kinase: PFDG_00233, PFDG_03244.
  dAMP <=> dADP. ATP + dAMP <=> ADP + dADP (R01547, EC 2.7.4.3). Catalysed by adenylate kinase: PFDG_00869, PFDG_04800; adenylate kinase: PFDG_03889.
  Deoxyadenosine => Deoxyinosine. Deoxyadenosine + H2O <=> Deoxyinosine + Ammonia (R02556, EC 3.5.4.4). Catalysed by adenosine deaminase: PFDG_03636.

Modules complete in this genome
  Guanine ribonucleotide biosynthesis, IMP => GDP,GTP (M00050)
  Pyrimidine ribonucleotide biosynthesis, UMP => UDP/UTP,CDP/CTP (M00052)
